Tryptophan metabolism in Streptococcus agalactiae LMG 15085
Subsystem of AGORA2 Streptococcus agalactiae LMG 15085, a genome-scale metabolic model of Streptococcus agalactiae LMG 15085, version 2.01. It holds 6 reactions and 6 genes.

- 5-hydroxy-L-tryptophan + H+ => CO2 + Serotonin in the cytosol. 5-Hydroxy-L-Tryptophan Decarboxy-Lyase (EC 4.1.1.28), encoded by WP_000019275.1 or SAG0084_RS119625.
- 5-hydroxykynurenine + H+ => 5-Hydroxykynurenamine + CO2 in the cytosol. 5-Hydroxykynurenamine Decarboxy-Lyase (EC 4.1.1.28), encoded by SAG0084_RS119625 or WP_000019275.1.
- 2 Acetyl-CoA <=> Acetoacetyl-CoA + CoA in the cytosol. Acetyl Coenzyme A C-Acetyltransferase (EC 2.3.1.9), encoded by SAG0084_RS117165 or (SAG0084_RS117165 or WP_000796102.1).
- 5-(beta-Formylethyl)-4,6-dihydroxypicolinate + H2O + NADP+ <=> 5-(beta-Carboxyethyl)-4,6-dihydroxypicolinate + 2 H+ + NADPH in the cytosol. 5-(2-Formylethyl)-4,6-dihydroxypicolinate: NADP+ Oxidoreductase, encoded by WP_000542446.1 or SAG0084_RS111170.
- 5-(beta-Formylethyl)-4,6-dihydroxypicolinate + H2O + NAD+ <=> 5-(beta-Carboxyethyl)-4,6-dihydroxypicolinate + 2 H+ + NADH in the cytosol. 5-(2-Formylethyl)-4,6-dihydroxypicolinate: NAD+ Oxidoreductase, encoded by WP_000542446.1 or SAG0084_RS111170.
- H+ + L-tryptophan => CO2 + Tryptamine in the cytosol. L-Tryptophan Decarboxy-Lyase (EC 4.1.1.28), encoded by WP_000019275.1 or SAG0084_RS119625.